Cardiolipin Biosynthesis CL(i-14:0/i-12:0/i-22:0/i-16:0) (SMP0061943, PW062895)

Organism: Homo sapiens
Category: Disease

Summary
Cardiolipin (CL) is an important component of the inner mitochondrial membrane where it constitutes about 20% of the total lipid composition. It is essential for the optimal function of numerous enzymes that are involved in mitochondrial energy metabolism. (Wikipedia) Cardiolipin biosynthesis occurs mainly in the mitochondria, but there also exists an alternative synthesis route for CDP-diacylglycerol that takes place in the endoplasmic reticulum. This second route may supplement this pathway. All membrane-localized enzymes are coloured dark green in the image. First, dihydroxyacetone phosphate (or glycerone phosphate) from glycolysis is used by the cytosolic enzyme glycerol-3-phosphate dehydrogenase [NAD(+)] to synthesize sn-glycerol 3-phosphate. Second, the mitochondrial outer membrane enzyme glycerol-3-phosphate acyltransferase esterifies an acyl-group to the sn-1 position of sn-glycerol 3-phosphate to form 1-acyl-sn-glycerol 3-phosphate (lysophosphatidic acid or LPA). Third, the enzyme 1-acyl-sn-glycerol-3-phosphate acyltransferase converts LPA into phosphatidic acid (PA or 1,2-diacyl-sn-glycerol 3-phosphate) by esterifying an acyl-group to the sn-2 position of the glycerol backbone. PA is then transferred to the inner mitochondrial membrane to continue cardiolipin synthesis. Fourth, magnesium-dependent phosphatidate cytidylyltransferase catalyzes the conversion of PA into CDP-diacylglycerol. Fifth, CDP-diacylglycerol--glycerol-3-phosphate 3-phosphatidyltransferase synthesizes phosphatidylglycerophosphate (PGP). Sixth, phosphatidylglycerophosphatase and protein-tyrosine phosphatase dephosphorylates PGP to form phosphatidylglycerol (PG). Last, cardiolipin synthase catalyzes the synthesis of cardiolipin by transferring a phosphatidyl group from a second CDP-diacylglycerol to PG. It requires a divalent metal cation cofactor. Newly synthesized cardiolipins undergo remodeling, a process carried out by the enzyme tafazzin. A mutated tafazzin gene disrupts this post-synthetic remodeling and causes Barth syndrome (BTHS), an X-linked human disease (PMID: 16973164). BTHS patients seem to lack acyl specificity and consequently, many potential cardiolipin species can exist (PMID: 16226238).

Reactions and transport
1. NADH + Dihydroxyacetone phosphate + Hydrogen Ion => NAD + Glycerol 3-phosphate; enzyme: Glycerol-3-phosphate dehydrogenase [NAD(+)], cytoplasmic (GPD1)
2. Isotetradecanoyl-CoA + Glycerol 3-phosphate => Coenzyme A + LPA(i-14:0/0:0); enzyme: Glycerol-3-phosphate acyltransferase 1, mitochondrial (GPAM)
3. LPA(i-14:0/0:0) + Isododecanoyl-CoA => Coenzyme A + PA(i-14:0/i-12:0); enzyme: 1-acyl-sn-glycerol-3-phosphate acyltransferase epsilon (AGPAT5)
4. PA(i-14:0/i-12:0) + Cytidine triphosphate => CDP-DG(i-14:0/i-12:0) + Pyrophosphate; enzyme: Phosphatidate cytidylyltransferase 2 (CDS2); EC 2.7.7.41
5. CDP-DG(i-14:0/i-12:0) + Glycerol 3-phosphate => Cytidine monophosphate + PGP(i-14:0/i-12:0); enzyme: CDP-diacylglycerol--glycerol-3-phosphate 3-phosphatidyltransferase, mitochondrial (PGS1); EC 2.7.8.5
6. Water + PGP(i-14:0/i-12:0) => PG(i-14:0/i-12:0) + Phosphate; enzyme: Phosphatidylglycerophosphatase and protein-tyrosine phosphatase 1 (PTPMT1)
7. PG(i-14:0/i-12:0) + CDP-DG(i-22:0/i-16:0) => Cytidine monophosphate + CL(i-14:0/i-12:0/i-22:0/i-16:0); enzyme: Cardiolipin synthase (CRLS1)

Linked pathways
Glycolysis via Dihydroxyacetone phosphate

Proteins
Phosphatidate cytidylyltransferase 2 (CDS2, O95674); Cardiolipin synthase (CRLS1, Q9UJA2); CDP-diacylglycerol--glycerol-3-phosphate 3-phosphatidyltransferase, mitochondrial (PGS1, Q32NB8); Glycerol-3-phosphate acyltransferase 1, mitochondrial (GPAM, Q9HCL2); Glycerol-3-phosphate dehydrogenase [NAD(+)], cytoplasmic (GPD1, P21695); Phosphatidylglycerophosphatase and protein-tyrosine phosphatase 1 (PTPMT1, Q8WUK0); 1-acyl-sn-glycerol-3-phosphate acyltransferase epsilon (AGPAT5, Q9NUQ2)

Metabolites
CDP-DG(i-14:0/i-12:0); CDP-DG(i-22:0/i-16:0); CL(i-14:0/i-12:0/i-22:0/i-16:0); Coenzyme A; Cytidine monophosphate; Cytidine triphosphate; Dihydroxyacetone phosphate; Glycerol 3-phosphate; Hydrogen Ion; Isododecanoyl-CoA; Isotetradecanoyl-CoA; LPA(i-14:0/0:0); NAD; NADH; PA(i-14:0/i-12:0); PG(i-14:0/i-12:0); PGP(i-14:0/i-12:0); Phosphate; Pyrophosphate; Water

References
PMID 16678169, PMID 21173190, PMID 22409430, PMID 18238778, PMID 16460752, PMID 24549054, PMID 7772607, PMID 14702039, PMID 17974005